A KEGG organism pathway
Organism: Agrilutibacter solisilvae (Prokaryotes > Bacteria > other Gammaproteobacteria > Agrilutibacter)
The steps and any description are KEGG's general ones. This genome's genes are matched to them by orthology.
Only part of this genome's gene assignments is listed here.

Reaction sequence 1 (genes listed for only part of it):
1. D-Fructose 6-phosphate + D-Glyceraldehyde 3-phosphate <=> D-Erythrose 4-phosphate + D-Xylulose 5-phosphate (R01067, EC 2.2.1.1). Catalysed by transketolase: tkt (I8J32_001430).
2. D-Erythrose 4-phosphate + D-Fructose 6-phosphate <=> Sedoheptulose 7-phosphate + D-Glyceraldehyde 3-phosphate. Sedoheptulose 7-phosphate + D-Glyceraldehyde 3-phosphate <=> D-Erythrose 4-phosphate + D-Fructose 6-phosphate (R08575, EC 2.2.1.2). Catalysed by transaldolase: tal (I8J32_005690).
3. Sedoheptulose 7-phosphate + D-Glyceraldehyde 3-phosphate <=> D-Ribose 5-phosphate + D-Xylulose 5-phosphate (R01641, EC 2.2.1.1). Catalysed by transketolase: tkt.
4. D-Xylulose 5-phosphate <=> D-Ribulose 5-phosphate. Reaction R01529.
5. D-Ribulose 5-phosphate <=> D-Ribose 5-phosphate. D-Ribose 5-phosphate <=> D-Ribulose 5-phosphate (R01056, EC 5.3.1.6). Catalysed by ribose 5-phosphate isomerase A: rpiA (I8J32_006655).

Reaction sequence 2 (genes listed for only part of it):
1. Sulfate <=> Adenylyl sulfate. ATP + Sulfate <=> Diphosphate + Adenylyl sulfate (R00529, EC 2.7.7.4). Catalysed by bifunctional enzyme CysN/CysC: cysN (I8J32_017300); sulfate adenylyltransferase subunit 2: cysD (I8J32_017305).
2. Adenylyl sulfate <=> 3'-Phosphoadenylyl sulfate. ATP + Adenylyl sulfate <=> ADP + 3'-Phosphoadenylyl sulfate (R00509, EC 2.7.1.25). Catalysed by bifunctional enzyme CysN/CysC: cysN.
3. 3'-Phosphoadenylyl sulfate <=> Sulfite. Reaction R02021.
4. Sulfite <=> Hydrogen sulfide. Hydrogen sulfide + 3 NADP+ + 3 H2O <=> Sulfite + 3 NADPH + 3 H+ (R00858, EC 1.8.1.2). Catalysed by sulfite reductase (NADPH) flavoprotein alpha-component: I8J32_017310; sulfite reductase (NADPH) hemoprotein beta-component: cysI (I8J32_017315).

Reaction sequence 3 (genes listed for only part of it):
1. beta-D-Glucose 6-phosphate <=> D-Glucono-1,5-lactone 6-phosphate. beta-D-Glucose 6-phosphate + NADP+ <=> D-Glucono-1,5-lactone 6-phosphate + NADPH + H+ (R02736, EC 1.1.1.363, 1.1.1.49). Catalysed by glucose-6-phosphate 1-dehydrogenase: zwf (I8J32_005525). Alternatively: beta-D-Glucose 6-phosphate + NAD+ <=> D-Glucono-1,5-lactone 6-phosphate + NADH + H+ (R10907, EC 1.1.1.363). Catalysed by glucose-6-phosphate 1-dehydrogenase: zwf.
2. D-Glucono-1,5-lactone 6-phosphate <=> 6-Phospho-D-gluconate. Reaction R02035.
3. 6-Phospho-D-gluconate <=> D-Ribulose 5-phosphate. Reaction R01528 or R10221.
4. D-Ribulose 5-phosphate <=> D-Xylulose 5-phosphate. Reaction R01529.
5. From the product of step 3: D-Ribulose 5-phosphate <=> D-Ribose 5-phosphate. Reaction R01056 (rpiA), as in step 5 of reaction sequence 1.
6. D-Ribose 5-phosphate + D-Xylulose 5-phosphate <=> Sedoheptulose 7-phosphate + D-Glyceraldehyde 3-phosphate. Reaction R01641 (tkt), as in step 3 of reaction sequence 1.
7. Sedoheptulose 7-phosphate + D-Glyceraldehyde 3-phosphate <=> D-Erythrose 4-phosphate + D-Fructose 6-phosphate. Reaction R08575 (tal), as in step 2 of reaction sequence 1.
8. D-Erythrose 4-phosphate + D-Xylulose 5-phosphate <=> D-Fructose 6-phosphate + D-Glyceraldehyde 3-phosphate. Reaction R01067 (tkt), as in step 1 of reaction sequence 1.
9. D-Fructose 6-phosphate <=> alpha-D-Glucose 6-phosphate. alpha-D-Glucose 6-phosphate <=> D-Fructose 6-phosphate (R13199, EC 5.3.1.9). Catalysed by glucose-6-phosphate isomerase: pgi (I8J32_011170).
10. alpha-D-Glucose 6-phosphate <=> beta-D-Glucose 6-phosphate (R02739, EC 5.3.1.9). Catalysed by glucose-6-phosphate isomerase: pgi.

Further reactions:
* Acetyl-CoA <=> Malonyl-CoA. ATP + Acetyl-CoA + HCO3- <=> ADP + Orthophosphate + Malonyl-CoA (R00742, EC 6.4.1.2). Catalysed by acetyl-CoA carboxylase, biotin carboxylase subunit: accC (I8J32_006290); acetyl-CoA carboxylase carboxyl transferase subunit beta: I8J32_015550.
* 3-Hydroxypropionyl-CoA <=> Propenoyl-CoA. 3-Hydroxypropionyl-CoA <=> Propenoyl-CoA + H2O (R03045, EC 4.2.1.17). Catalysed by 3-hydroxyacyl-CoA dehydrogenase / enoyl-CoA hydratase / 3-hydroxybutyryl-CoA epimerase: I8J32_016435.
* Succinate <=> Fumarate. Quinone + Succinate <=> Hydroquinone + Fumarate (R02164, EC 1.3.5.1). Catalysed by succinate dehydrogenase iron-sulfur subunit: I8J32_016075; succinate dehydrogenase cytochrome b subunit: sdhC (I8J32_016090); succinate dehydrogenase membrane anchor subunit: sdhD (I8J32_016085).
* Crotonoyl-CoA <=> (S)-3-Hydroxybutanoyl-CoA. (S)-3-Hydroxybutanoyl-CoA <=> Crotonoyl-CoA + H2O (R03026, EC 4.2.1.17). Catalysed by 3-hydroxyacyl-CoA dehydrogenase / enoyl-CoA hydratase / 3-hydroxybutyryl-CoA epimerase: I8J32_016435.
* (S)-3-Hydroxybutanoyl-CoA <=> Acetoacetyl-CoA. (S)-3-Hydroxybutanoyl-CoA + NAD+ <=> Acetoacetyl-CoA + NADH + H+ (R01975, EC 1.1.1.35). Catalysed by 3-hydroxyacyl-CoA dehydrogenase / enoyl-CoA hydratase / 3-hydroxybutyryl-CoA epimerase: I8J32_016435.
* Acetoacetyl-CoA <=> Acetyl-CoA. 2 Acetyl-CoA <=> CoA + Acetoacetyl-CoA (R00238, EC 2.3.1.9). Catalysed by acetyl-CoA C-acetyltransferase: I8J32_004005, I8J32_014885.
* Pyruvate <=> Phosphoenolpyruvate. ATP + Pyruvate + H2O <=> AMP + Phosphoenolpyruvate + Orthophosphate (R00199, EC 2.7.9.2). Catalysed by pyruvate, water dikinase: ppsA (I8J32_013330).
* Phosphoenolpyruvate <=> Oxaloacetate. Orthophosphate + Oxaloacetate <=> H2O + Phosphoenolpyruvate + CO2 (R00345, EC 4.1.1.31). Catalysed by phosphoenolpyruvate carboxylase: ppc (I8J32_003360).
* Succinate <=> Succinyl-CoA. ATP + Succinate + CoA <=> ADP + Orthophosphate + Succinyl-CoA (R00405, EC 6.2.1.5). Catalysed by succinyl-CoA synthetase alpha subunit: sucD (I8J32_000870); succinyl-CoA synthetase beta subunit: sucC (I8J32_000875).
* Isocitrate <=> cis-Aconitate. Isocitrate <=> cis-Aconitate + H2O (R01900, EC 4.2.1.3). Catalysed by aconitate hydratase 2 / 2-methylisocitrate dehydratase: acnB (I8J32_012440); aconitate hydratase A / 2-methylisocitrate dehydratase: acnA (I8J32_012435).
* cis-Aconitate <=> Citrate. Citrate <=> cis-Aconitate + H2O (R01325, EC 4.2.1.3). Catalysed by aconitate hydratase 2 / 2-methylisocitrate dehydratase: acnB; aconitate hydratase A / 2-methylisocitrate dehydratase: acnA.
* Acetoacetyl-CoA <=> (R)-3-Hydroxybutanoyl-CoA. (R)-3-Hydroxybutanoyl-CoA + NADP+ <=> Acetoacetyl-CoA + NADPH + H+ (R01977, EC 1.1.1.36). Catalysed by acetoacetyl-CoA reductase: phbB (I8J32_015250).
* Oxaloacetate + Acetyl-CoA <=> Citrate. Citrate + CoA <=> Acetyl-CoA + H2O + Oxaloacetate (R00351, EC 2.3.3.5). Catalysed by 2-methylcitrate synthase: prpC (I8J32_008720).
* 2-Oxoglutarate <=> L-Glutamate. L-Glutamate + NADP+ + H2O <=> 2-Oxoglutarate + Ammonia + NADPH + H+ (R00248, EC 1.4.1.13). Catalysed by glutamate synthase (NADPH) large chain: gltB (I8J32_004290).
* 3-Phospho-D-glyceroyl phosphate <=> D-Glyceraldehyde 3-phosphate. D-Glyceraldehyde 3-phosphate + Orthophosphate + NAD+ <=> 3-Phospho-D-glyceroyl phosphate + NADH + H+ (R01061, EC 1.2.1.12). Catalysed by glyceraldehyde 3-phosphate dehydrogenase (phosphorylating): gap (I8J32_001395).
* D-Glyceraldehyde 3-phosphate + Glycerone phosphate <=> D-Fructose 1,6-bisphosphate. D-Fructose 1,6-bisphosphate <=> Glycerone phosphate + D-Glyceraldehyde 3-phosphate (R01068, EC 4.1.2.13). Catalysed by fructose-bisphosphate aldolase, class I: I8J32_001350.
* D-Erythrose 4-phosphate + Glycerone phosphate <=> Sedoheptulose 1,7-bisphosphate. Sedoheptulose 1,7-bisphosphate <=> Glycerone phosphate + D-Erythrose 4-phosphate (R01829, EC 4.1.2.13). Catalysed by fructose-bisphosphate aldolase, class I: I8J32_001350.
* Glutaryl-CoA <=> Crotonoyl-CoA. Glutaryl-CoA + Electron-transferring flavoprotein <=> Crotonoyl-CoA + Reduced electron-transferring flavoprotein + CO2 (R02488, EC 1.3.8.6). Catalysed by glutaryl-CoA dehydrogenase: I8J32_016120.
* L-2-Aminoadipate 6-semialdehyde <=> L-2-Aminoadipate (R13037). Catalysed by L-aminoadipate-semialdehyde dehydrogenase: I8J32_016255.
* 2-Phospho-D-glycerate <=> Phosphoenolpyruvate. 2-Phospho-D-glycerate <=> Phosphoenolpyruvate + H2O (R00658, EC 4.2.1.11). Catalysed by enolase 1/2/3: eno (I8J32_009440).
* 5-Carboxy-2-pentenoyl-CoA <=> (3S)-3-Hydroxyadipyl-CoA. 5-Carboxy-2-pentenoyl-CoA + H2O <=> (3S)-3-Hydroxyadipyl-CoA (R06942, EC 4.2.1.17). Catalysed by 3-hydroxyacyl-CoA dehydrogenase / enoyl-CoA hydratase / 3-hydroxybutyryl-CoA epimerase: I8J32_016435.
* (3S)-3-Hydroxyadipyl-CoA <=> 3-Oxoadipyl-CoA. (3S)-3-Hydroxyadipyl-CoA + NAD+ <=> 3-Oxoadipyl-CoA + NADH + H+ (R06941, EC 1.1.1.35). Catalysed by 3-hydroxyacyl-CoA dehydrogenase / enoyl-CoA hydratase / 3-hydroxybutyryl-CoA epimerase: I8J32_016435.
* Acetate <=> Acetyl-CoA. ATP + Acetate + CoA <=> AMP + Diphosphate + Acetyl-CoA (R00235, EC 6.2.1.1). Catalysed by acetyl-CoA synthetase: acs (I8J32_005060).
* 10-Formyltetrahydrofolate <=> 5,10-Methenyltetrahydrofolate. 5,10-Methenyltetrahydrofolate + H2O <=> 10-Formyltetrahydrofolate + H+ (R01655, EC 3.5.4.9). Catalysed by methylenetetrahydrofolate dehydrogenase (NADP+) / methenyltetrahydrofolate cyclohydrolase: folD (I8J32_013365).
* 5,10-Methenyltetrahydrofolate <=> 5,10-Methylenetetrahydrofolate. 5,10-Methylenetetrahydrofolate + NADP+ <=> 5,10-Methenyltetrahydrofolate + NADPH (R01220, EC 1.5.1.5). Catalysed by methylenetetrahydrofolate dehydrogenase (NADP+) / methenyltetrahydrofolate cyclohydrolase: folD.
* 5,10-Methylenetetrahydrofolate <=> 5-Methyltetrahydrofolate. 5-Methyltetrahydrofolate + NAD+ <=> 5,10-Methylenetetrahydrofolate + NADH + H+ (R07168, EC 1.5.1.54). Catalysed by methylenetetrahydrofolate reductase (NADH): metF (I8J32_001215).
* L-Aspartate <=> 4-Phospho-L-aspartate. ATP + L-Aspartate <=> ADP + 4-Phospho-L-aspartate (R00480, EC 2.7.2.4). Catalysed by bifunctional aspartokinase / homoserine dehydrogenase 1: thrA (I8J32_006505).
* L-Aspartate 4-semialdehyde <=> L-2,4-Diaminobutanoate. L-Glutamate + L-Aspartate 4-semialdehyde <=> 2-Oxoglutarate + L-2,4-Diaminobutanoate (R06977, EC 2.6.1.76). Catalysed by diaminobutyrate-2-oxoglutarate transaminase: ectB (I8J32_007205).
* 2-Dehydro-3-deoxy-6-phospho-D-gluconate <=> Pyruvate + D-Glyceraldehyde 3-phosphate. 2-Dehydro-3-deoxy-6-phospho-D-gluconate <=> D-Glyceraldehyde 3-phosphate + Pyruvate (R05605, EC 4.1.2.14). Catalysed by 2-dehydro-3-deoxyphosphogluconate aldolase / (4S)-4-hydroxy-2-oxoglutarate aldolase: eda (I8J32_005550).
* 3-(Methylthio)propanoyl-CoA <=> 3-(Methylthio)acryloyl-CoA. 3-(Methylthio)propanoyl-CoA + Acceptor <=> 3-(Methylthio)acryloyl-CoA + Reduced acceptor (R11130, EC 1.3.99.41). Catalysed by 3-(methylsulfanyl)propanoyl-CoA dehydrogenase: I8J32_010135.
* Nitrite <=> Nitric oxide. Nitric oxide + H2O + Ferricytochrome c <=> Nitrite + Ferrocytochrome c + H+ (R00783, EC 1.7.2.1). Catalysed by nitrite reductase (NO-forming): nirK (I8J32_013025).
* Nitrite <=> Nitric oxide. Nitric oxide + H2O + Oxidized azurin <=> Nitrite + Reduced azurin + H+ (R00785, EC 1.7.2.1). Catalysed by nitrite reductase (NO-forming): nirK.
* 2-Methylcitrate <=> 2-Methyl-trans-aconitate. 2-Methylcitrate <=> 2-Methyl-trans-aconitate + H2O (R11263, EC 4.2.1.117). Catalysed by 2-methylcitrate dehydratase (2-methyl-trans-aconitate forming): acnD (I8J32_002900).
* 2-Methyl-trans-aconitate <=> (Z)-But-2-ene-1,2,3-tricarboxylate (R11264, EC 5.3.3.-). Catalysed by 2-methylaconitate isomerase: prpF (I8J32_002910).
* (Z)-But-2-ene-1,2,3-tricarboxylate <=> (2S,3R)-3-Hydroxybutane-1,2,3-tricarboxylate. (2S,3R)-3-Hydroxybutane-1,2,3-tricarboxylate <=> (Z)-But-2-ene-1,2,3-tricarboxylate + H2O (R04425, EC 4.2.1.99). Catalysed by aconitate hydratase 2 / 2-methylisocitrate dehydratase: acnB; aconitate hydratase A / 2-methylisocitrate dehydratase: acnA.
* Pyruvate <=> Phosphoenolpyruvate. ATP + Pyruvate <=> ADP + Phosphoenolpyruvate (R00200, EC 2.7.1.40). Catalysed by pyruvate kinase: pyk (I8J32_001365).
* Pyruvate <=> Acetyl-CoA. Pyruvate + CoA + NAD+ <=> Acetyl-CoA + CO2 + NADH + H+ (R00209, EC 1.2.1.104). Catalysed by pyruvate dehydrogenase E1 component: aceE (I8J32_003185); dihydrolipoyl dehydrogenase: lpdA (I8J32_002565), lpdA (I8J32_011585).
* L-Glutamate <=> L-Glutamine. 2 L-Glutamate + NADP+ <=> L-Glutamine + 2-Oxoglutarate + NADPH + H+ (R00114, EC 1.4.1.13). Catalysed by glutamate synthase (NADPH) large chain: gltB.
* 2-Oxoglutarate <=> Succinyl-CoA. 2-Oxoglutarate + CoA + NAD+ <=> Succinyl-CoA + CO2 + NADH + H+ (R08549, EC 1.2.1.105). Catalysed by 2-oxoglutarate dehydrogenase E1 component: I8J32_011595; dihydrolipoyl dehydrogenase: lpdA; 2-oxoglutarate dehydrogenase E2 component (dihydrolipoamide succinyltransferase): sucB (I8J32_011590).
* L-Glutamate <=> L-Glutamyl-tRNA(Glu). tRNA(Glu) + L-Glutamate + ATP <=> L-Glutamyl-tRNA(Glu) + Diphosphate + AMP (R05578, EC 6.1.1.17). Catalysed by glutamyl-tRNA synthetase: gltX (I8J32_008910).
* (S)-4-Amino-5-oxopentanoate <=> 5-Aminolevulinate. 5-Aminolevulinate <=> (S)-4-Amino-5-oxopentanoate (R02272, EC 5.4.3.8). Catalysed by glutamate-1-semialdehyde 2,1-aminomutase: hemL (I8J32_006605).
* 5-Aminolevulinate <=> Porphobilinogen. 2 5-Aminolevulinate <=> Porphobilinogen + 2 H2O (R00036, EC 4.2.1.24). Catalysed by porphobilinogen synthase: hemB (I8J32_005250).
* Porphobilinogen <=> Hydroxymethylbilane. 4 Porphobilinogen + H2O <=> Hydroxymethylbilane + 4 Ammonia (R00084, EC 2.5.1.61). Catalysed by hydroxymethylbilane synthase: hemC (I8J32_002270).
* Uroporphyrinogen III <=> Precorrin 2. 2 S-Adenosyl-L-methionine + Uroporphyrinogen III <=> 2 S-Adenosyl-L-homocysteine + Precorrin 2 (R03194, EC 2.1.1.107). Catalysed by uroporphyrin-III C-methyltransferase / precorrin-2 dehydrogenase / sirohydrochlorin ferrochelatase: cobA (I8J32_017330).
* Precorrin 2 <=> Sirohydrochlorin. Precorrin 2 + NAD+ <=> Sirohydrochlorin + NADH + H+ (R03947, EC 1.3.1.76). Catalysed by uroporphyrin-III C-methyltransferase / precorrin-2 dehydrogenase / sirohydrochlorin ferrochelatase: cobA.
* 3-Phospho-D-glycerate <=> 3-Phosphonooxypyruvate. 3-Phospho-D-glycerate + NAD+ <=> 3-Phosphonooxypyruvate + NADH + H+ (R01513, EC 1.1.1.95). Catalysed by D-3-phosphoglycerate dehydrogenase / 2-oxoglutarate reductase: I8J32_008865.
* Hydrogen sulfide + O-Acetyl-L-serine <=> Acetate + L-Cysteine. O-Acetyl-L-serine + Hydrogen sulfide <=> L-Cysteine + Acetate (R00897, EC 2.5.1.47). Catalysed by cysteine synthase: cysK (I8J32_017335).
* alpha-D-Glucose 6-phosphate <=> beta-D-Fructose 6-phosphate (R02740, EC 5.3.1.9). Catalysed by glucose-6-phosphate isomerase: pgi.
* 4-Maleylacetoacetate <=> 4-Fumarylacetoacetate (R03181, EC 5.2.1.2). Catalysed by maleylacetoacetate isomerase: maiA (I8J32_007290).
* S-Formylglutathione <=> Formate. S-Formylglutathione + H2O <=> Formate + Glutathione (R00527, EC 3.1.2.12). Catalysed by S-formylglutathione hydrolase: fghA (I8J32_009620).
* 3-Hydroxypimeloyl-CoA <=> 3-Oxopimeloyl-CoA. 3-Hydroxypimeloyl-CoA + NAD+ <=> 3-Oxopimeloyl-CoA + NADH + H+ (R05305, EC 1.1.1.35). Catalysed by 3-hydroxyacyl-CoA dehydrogenase / enoyl-CoA hydratase / 3-hydroxybutyryl-CoA epimerase: I8J32_016435.
* Ammonia <=> L-Glutamine. ATP + L-Glutamate + Ammonia <=> ADP + Orthophosphate + L-Glutamine (R00253, EC 6.3.1.2). Catalysed by glutamine synthetase: glnA (I8J32_004090).
* 3'-Phosphoadenylyl sulfate <=> Adenylyl sulfate. 3'-Phosphoadenylyl sulfate + H2O <=> Adenylyl sulfate + Orthophosphate (R00508, EC 3.1.3.7). Catalysed by 3'(2'), 5'-bisphosphate nucleotidase: cysQ (I8J32_000490).
* D-Glucose 1-phosphate <=> UDP-glucose. UTP + D-Glucose 1-phosphate <=> Diphosphate + UDP-glucose (R00289, EC 2.7.7.9). Catalysed by UTP--glucose-1-phosphate uridylyltransferase: galU (I8J32_013470).
* D-Fructose 1-phosphate <=> Glycerone phosphate. D-Fructose 1-phosphate <=> Glycerone phosphate + D-Glyceraldehyde (R02568, EC 4.1.2.13). Catalysed by fructose-bisphosphate aldolase, class I: I8J32_001350.
* beta-D-Glucose <=> beta-D-Glucose 6-phosphate. ATP + beta-D-Glucose <=> ADP + beta-D-Glucose 6-phosphate (R01600, EC 2.7.1.2). Catalysed by glucokinase: glk (I8J32_005545).
* alpha-D-Glucose <=> alpha-D-Glucose 6-phosphate. ATP + alpha-D-Glucose <=> ADP + alpha-D-Glucose 6-phosphate (R01786, EC 2.7.1.2). Catalysed by glucokinase: glk.
* D-Glucose 1-phosphate <=> alpha-D-Glucose 6-phosphate (R00959, EC 5.4.2.2). Catalysed by phosphomannomutase / phosphoglucomutase: I8J32_003690.
* Benzoyl phosphate <=> Benzoate. Benzoyl phosphate + H2O <=> Benzoate + Orthophosphate (R01421, EC 3.6.1.7). Catalysed by acylphosphatase: I8J32_008305.
* Cholesterol <=> Cholest-4-en-3-one. Cholesterol + Oxygen <=> Cholest-4-en-3-one + Hydrogen peroxide (R01459, EC 1.1.3.6). Catalysed by cholesterol oxidase: I8J32_012100.
* Pyridoxamine <=> Pyridoxal. Pyridoxamine + H2O + Oxygen <=> Pyridoxal + Ammonia + Hydrogen peroxide (R01710, EC 1.4.3.5). Catalysed by pyridoxamine 5'-phosphate oxidase: pdxH (I8J32_000150).
* Pyridoxine <=> Pyridoxal. Pyridoxine + Oxygen <=> Pyridoxal + Hydrogen peroxide (R01711, EC 1.4.3.5). Catalysed by pyridoxamine 5'-phosphate oxidase: pdxH.
* L-Homoserine <=> O-Phospho-L-homoserine. ATP + L-Homoserine <=> ADP + O-Phospho-L-homoserine (R01771, EC 2.7.1.39). Catalysed by homoserine kinase: I8J32_006500.
* O-Phospho-L-homoserine <=> L-Threonine. O-Phospho-L-homoserine + H2O <=> L-Threonine + Orthophosphate (R01466, EC 4.2.3.1). Catalysed by threonine synthase: thrC (I8J32_006495), I8J32_014260.
* L-Threonine <=> Glycine. L-Threonine <=> Glycine + Acetaldehyde (R00751, EC 4.1.2.48). Catalysed by threonine aldolase: ltaE (I8J32_002780).
* L-Homoserine <=> L-Aspartate 4-semialdehyde. L-Homoserine + NAD+ <=> L-Aspartate 4-semialdehyde + NADH + H+ (R01773, EC 1.1.1.3). Catalysed by bifunctional aspartokinase / homoserine dehydrogenase 1: thrA.
* L-Homoserine <=> L-Aspartate 4-semialdehyde. L-Homoserine + NADP+ <=> L-Aspartate 4-semialdehyde + NADPH + H+ (R01775, EC 1.1.1.3). Catalysed by bifunctional aspartokinase / homoserine dehydrogenase 1: thrA.
* N-Succinyl-LL-2,6-diaminoheptanedioate <=> LL-2,6-Diaminoheptanedioate. N-Succinyl-LL-2,6-diaminoheptanedioate + H2O <=> Succinate + LL-2,6-Diaminoheptanedioate (R02734, EC 3.5.1.18). Catalysed by succinyl-diaminopimelate desuccinylase: dapE (I8J32_010725).
* 3-Hydroxy-3-(4-methylpent-3-en-1-yl)glutaryl-CoA <=> 7-Methyl-3-oxo-6-octenoyl-CoA. 3-Hydroxy-3-(4-methylpent-3-en-1-yl)glutaryl-CoA <=> 7-Methyl-3-oxo-6-octenoyl-CoA + Acetate (R08090, EC 4.1.3.4). Catalysed by hydroxymethylglutaryl-CoA lyase: I8J32_014945.
* (2E)-5-Methylhexa-2,4-dienoyl-CoA <=> 3-Hydroxy-5-methylhex-4-enoyl-CoA. (2E)-5-Methylhexa-2,4-dienoyl-CoA + H2O <=> 3-Hydroxy-5-methylhex-4-enoyl-CoA (R08093, EC 4.2.1.17). Catalysed by 3-hydroxyacyl-CoA dehydrogenase / enoyl-CoA hydratase / 3-hydroxybutyryl-CoA epimerase: I8J32_016435.
* 3-Hydroxy-5-methylhex-4-enoyl-CoA <=> 5-Methyl-3-oxo-4-hexenoyl-CoA. 3-Hydroxy-5-methylhex-4-enoyl-CoA + NAD+ <=> 5-Methyl-3-oxo-4-hexenoyl-CoA + NADH + H+ (R08094, EC 1.1.1.35). Catalysed by 3-hydroxyacyl-CoA dehydrogenase / enoyl-CoA hydratase / 3-hydroxybutyryl-CoA epimerase: I8J32_016435.
* O-Phospho-L-serine <=> 3-Phosphonooxypyruvate. O-Phospho-L-serine + 2-Oxoglutarate <=> 3-Phosphonooxypyruvate + L-Glutamate (R04173, EC 2.6.1.52). Catalysed by phosphoserine aminotransferase: serC (I8J32_013780).
* Protoanemonin <=> cis-Acetylacrylate. Protoanemonin + H2O <=> cis-Acetylacrylate (R05510, EC 3.1.1.45). Catalysed by carboxymethylenebutenolidase: I8J32_013960.
* 2,3,4,5-Tetrahydrodipicolinate <=> N-Succinyl-2-L-amino-6-oxoheptanedioate. Succinyl-CoA + 2,3,4,5-Tetrahydrodipicolinate + H2O <=> CoA + N-Succinyl-2-L-amino-6-oxoheptanedioate (R04365, EC 2.3.1.117). Catalysed by 2,3,4,5-tetrahydropyridine-2,6-dicarboxylate N-succinyltransferase: dapD (I8J32_010705).
* N-Succinyl-LL-2,6-diaminoheptanedioate <=> N-Succinyl-2-L-amino-6-oxoheptanedioate. N-Succinyl-LL-2,6-diaminoheptanedioate + 2-Oxoglutarate <=> N-Succinyl-2-L-amino-6-oxoheptanedioate + L-Glutamate (R04475, EC 2.6.1.17). Catalysed by acetylornithine/N-succinyldiaminopimelate aminotransferase: I8J32_006600.
* cis-4-Carboxymethylenebut-2-en-4-olide <=> 2-Maleylacetate. cis-4-Carboxymethylenebut-2-en-4-olide + H2O <=> 2-Maleylacetate (R03893, EC 3.1.1.45). Catalysed by carboxymethylenebutenolidase: I8J32_013960.
* cis-2-Chloro-4-carboxymethylenebut-2-en-1,4-olide <=> 2-Chloromaleylacetate. cis-2-Chloro-4-carboxymethylenebut-2-en-1,4-olide + H2O <=> 2-Chloromaleylacetate (R05511, EC 3.1.1.45). Catalysed by carboxymethylenebutenolidase: I8J32_013960.
* trans-4-Carboxymethylenebut-2-en-4-olide <=> 2-Maleylacetate. trans-4-Carboxymethylenebut-2-en-4-olide + H2O <=> 2-Maleylacetate (R06838, EC 3.1.1.45). Catalysed by carboxymethylenebutenolidase: I8J32_013960.
* 2,5-Dichloro-carboxymethylenebut-2-en-4-olide <=> 2,5-Dichloro-4-oxohex-2-enedioate. 2,5-Dichloro-carboxymethylenebut-2-en-4-olide + H2O <=> 2,5-Dichloro-4-oxohex-2-enedioate (R06835, EC 3.1.1.45). Catalysed by carboxymethylenebutenolidase: I8J32_013960.
* 5-Fluoromuconolactone <=> 2-Maleylacetate. 5-Fluoromuconolactone + H2O <=> 2-Maleylacetate + Hydrofluoric acid (R08120, EC 3.1.1.45). Catalysed by carboxymethylenebutenolidase: I8J32_013960.
* 4-Fluoromuconolactone <=> 2-Maleylacetate. 4-Fluoromuconolactone + H2O <=> 2-Maleylacetate + Hydrofluoric acid (R08121, EC 3.1.1.45). Catalysed by carboxymethylenebutenolidase: I8J32_013960.
* 2,3,5-Trichlorodienelactone <=> 2,3,5-Trichloromaleylacetate. 2,3,5-Trichlorodienelactone + H2O <=> 2,3,5-Trichloromaleylacetate (R09136, EC 3.1.1.45). Catalysed by carboxymethylenebutenolidase: I8J32_013960.
* 3-Chloro-2-methyldienelactone <=> 3-Chloro-2-methylmaleylacetate. 3-Chloro-2-methyldienelactone + H2O <=> 3-Chloro-2-methylmaleylacetate (R09220, EC 3.1.1.45). Catalysed by carboxymethylenebutenolidase: I8J32_013960.
* 2-Chloro-5-methyl-cis-dienelactone <=> 2-Chloro-5-methylmaleylacetate. 2-Chloro-5-methyl-cis-dienelactone + H2O <=> 2-Chloro-5-methylmaleylacetate (R09222, EC 3.1.1.45). Catalysed by carboxymethylenebutenolidase: I8J32_013960.

Other genes on the map:
* prpB (I8J32_008715): methylisocitrate lyase [K03417; EC 4.1.3.30]

This pathway is Microbial metabolism in diverse environments - Agrilutibacter solisilvae.
KEGG pathway lsf01120
Class: Pathway map

Modules complete in this genome:
* Pentose phosphate pathway, non-oxidative phase, fructose-6P => ribose-5P (M00007)
* Assimilatory sulfate reduction, sulfate => H2S (M00176)
* Methylcitrate cycle (M00982)
